Deoxyribose and Deoxynucleoside Catabolism in Shewanella oneidensis
Subsystem of Shewanella_oneidensis_MR-1_SEED_model (yw595/SEED), a genome-scale metabolic model of Shewanella oneidensis. It holds 6 reactions and 6 genes.

reaction | equation | compartment | EC | gene rule | PMID
Deoxyguanosine:orthophosphate ribosyltransferase | Phosphate + H+ + Deoxyguanosine <=> Guanine + deoxyribose-1-phosphate | cytosol | 2.4.2.4 | (peg.1132) or (peg.2470) or (peg.92) | -
Deoxyadenosine:orthophosphate ribosyltransferase | Phosphate + H+ + Deoxyadenosine <=> Adenine + deoxyribose-1-phosphate | cytosol | 2.4.2.4 | (peg.1132) or (peg.2470) or (peg.92) | -
2-Deoxy-D-ribose 1-phosphate 1,5-phosphomutase | deoxyribose-1-phosphate <=> deoxyribose-5-phosphate | cytosol | 5.4.2.7 | peg.1131 | -
2-Deoxy-D-ribose-5-phosphate acetaldehyde-lyase | deoxyribose-5-phosphate <=> Acetaldehyde + Glyceraldehyde3-phosphate | cytosol | 4.1.2.4 | peg.1129 | -
Deoxyribokinase | ADP + deoxyribose-5-phosphate <=> ATP + Thyminose | cytosol | 2.7.1.15 | peg.755 | -
D-Ribose 1,5-phosphomutase | Ribose 1-phosphate <=> ribose-5-phosphate | cytosol | 5.4.2.7 | peg.1131 | -

Genes: peg.1132, peg.2470, peg.92, peg.1131, peg.1129, peg.755